Clostridium_thermocellum_DSM_1313_SEED_model (marcelo-nd/bacarena_DF): Cysteine and methionine metabolism
Organism: Acetivibrio thermocellus DSM 1313
21 reactions and 22 genes.
The model file names no subsystems; reactions are grouped by the subsystem or pathway that their identifiers have in BiGG, VMH, KEGG or MetaCyc, so a group may be only a fragment of its pathway.

- Acetyl-CoA + L-Serine -> CoA + O-Acetyl-L-serine in the cytosol_0. acetyl CoA L serine O acetyltransferase (EC 2.3.1.30), encoded by fig|637887.3.peg.2979.
- H2S + O-Acetyl-L-serine -> Acetate + L-Cysteine in the cytosol_0. O3 acetyl L serine hydrogen sulfide 2 amino 2 carboxyethyltransferase (EC 2.5.1.47, 2.5.1.65), encoded by fig|637887.3.peg.2766.
- L-Cysteine + O-Acetyl-L-homoserine <-> Acetate + H+ + Cystathionine in the cytosol_0. O-Acetyl-L-homoserine succinate-lyase (adding cysteine) (EC 2.5.1.48), encoded by fig|637887.3.peg.420.
- H2O + L-Cysteine -> NH3 + Pyruvate + H+ + H2S in the cytosol_0. L Cysteine hydrogen sulfide lyase deaminating pyruvate forming (EC 4.1.99.1, 4.4.1.1, 4.4.1.28), encoded by fig|637887.3.peg.2544 or fig|637887.3.peg.421.
- Sulfite + Mercaptopyruvate <-> Pyruvate + H2S2O3 in the cytosol_0. 3-Mercaptopyruvate:cyanide sulfurtransferase (EC 2.8.1.2), encoded by fig|637887.3.peg.2409.
- H2S2O3 + O-Acetyl-L-homoserine + trdrd -> Acetate + H+ + Sulfite + Homocysteine + trdox in the cytosol_0. O acetyl L homoserine acetate lyase L homocysteine forming, encoded by fig|637887.3.peg.2768 or fig|637887.3.peg.2554.
- Homocysteine + 5-Methyltetrahydrofolate <-> L-Methionine + Tetrahydrofolate in the cytosol_0. 5-Methyltetrahydrofolate:L-homocysteine S-methyltransferase (EC 2.1.1.13), encoded by fig|637887.3.peg.1714 or fig|637887.3.peg.1715.
- H2O + ATP + L-Methionine -> Phosphate + PPi + S-Adenosyl-L-methionine + H+ in the cytosol_0. ATP L methionine S adenosyltransferase (EC 2.5.1.6), encoded by fig|637887.3.peg.3196.
- S-Adenosyl-L-methionine + H+ -> CO2 + S-Adenosylmethioninamine in the cytosol_0. S adenosyl L methionine carboxy lyase 5 deoxy 5 adenosyl3 aminopropylmethylsulfonium forming (EC 4.1.1.50), encoded by fig|637887.3.peg.1635.
- Putrescine + S-Adenosylmethioninamine -> H+ + 5-Methylthioadenosine + Spermidine in the cytosol_0. S-Adenosylmethioninamine:putrescine 3-aminopropyltransferase (EC 2.5.1.16), encoded by fig|637887.3.peg.1658.
- Phosphate + 5-Methylthioadenosine <-> Adenine + methylthioribose-1-phosphate in the cytosol_0. S methyl 5 thioadenosine phosphate S methyl 5 thio alpha D ribosyl transferase (EC 2.4.2.28), encoded by fig|637887.3.peg.1739.
- methylthioribose-1-phosphate <-> methylthioribulose-1-phosphate in the cytosol_0. 5-Methylthio-5-deoxy-D-ribose-1-phosphate ketol-isomerase (EC 5.3.1.23), encoded by fig|637887.3.peg.1740.
- H2O + L-Methionine + trdox <-> L-Methionine S-oxide + trdrd in the cytosol_0. L-methionine:oxidized-thioredoxin S-oxidoreductase (EC 1.8.4.13, 1.8.4.14), encoded by fig|637887.3.peg.596.
- L-Glutamate + 4-methylthio 2-oxobutyrate <-> 2-Oxoglutarate + L-Methionine in the cytosol_0. 2-keto-4-methylthiobutyrate transamination (EC 2.6.1.5, 2.6.1.57), encoded by fig|637887.3.peg.1589.
- H2O + S-Adenosyl-homocysteine <-> Homocysteine + Adenosine in the cytosol_0. S-Adenosyl-L-homocysteine hydrolase (EC 3.3.1.1), encoded by fig|637887.3.peg.1162.
- H2S + O-Succinyl-L-homoserine -> Succinate + Homocysteine in the cytosol_0. O4 succinyl L homoserine hydrogen sulfide S 3 amino 3 carboxypropyltransferase (EC 2.5.1.-, 2.5.1.48), encoded by fig|637887.3.peg.2768 or fig|637887.3.peg.2554.
- H2S + O-Acetyl-L-homoserine -> Acetate + Homocysteine in the cytosol_0. O acetyl L homoserine hydrogen sulfide S 3 amino 3 carboxypropyltransferase (EC 2.5.1.49, 4.2.99.10), encoded by fig|637887.3.peg.2554 or fig|637887.3.peg.2768.
- Acetyl-CoA + L-Homoserine -> CoA + O-Acetyl-L-homoserine in the cytosol_0. Acetyl-CoA:L-homoserine O-acetyltransferase (EC 2.3.1.31), encoded by fig|637887.3.peg.2335.
- NAD + 3-Mercaptolactate <-> NADH + H+ + Mercaptopyruvate in the cytosol_0. 3-Mercaptolactate:NAD+ oxidoreductase (EC 1.1.1.27), encoded by fig|637887.3.peg.1273 or fig|637887.3.peg.2041.
- Succinyl-CoA + L-Homoserine -> CoA + O-Succinyl-L-homoserine in the cytosol_0. Succinyl-CoA:L-homoserine O-succinyltransferase (EC 2.3.1.46), encoded by fig|637887.3.peg.2771.
- H2O + O-Succinyl-L-homoserine -> NH3 + Succinate + H+ + 2-Oxobutyrate in the cytosol_0. O Succinyl L homoserine succinate lyase deaminating 2 oxobutanoate forming (EC 2.5.1.48, 4.3.1.-), encoded by fig|637887.3.peg.420.